AGORA 1.03 Actinomyces urogenitalis DSM 15434: Galactose metabolism
Organism: Actinomyces urogenitalis DSM 15434
7 reactions and 12 genes.

1. 2-dehydro-3-deoxy-6-phosphogalactonate aldolase (DDPGALA), EC 4.1.2.21, 4.1.2.55
   2-Dehydro-3-deoxy-D-galactonate 6-phosphate ⇌ Glyceraldehyde 3-phosphate + pyruvate  (cytosol)
   Genes: g.1979.peg.1727

2. galactose-6-phosphate isomerase (GAL6PI)
   6-Phospho-D-galactose ⇌ D-Tagatose 6-phosphate  (cytosol)
   Genes: g.1979.peg.1071

3. b-galactosidase (LACZ), EC 3.2.1.108, 3.2.1.23
   H2O + Lactose → D-Galactose + D-glucose  (cytosol)
   Genes: (g.1979.peg.1937 or g.1979.peg.415 or g.1979.peg.1780 or g.1979.peg.1752 or g.1979.peg.1058 or g.1979.peg.1322) or (g.1979.peg.1058 or g.1979.peg.1322 or g.1979.peg.1937 or g.1979.peg.1752 or g.1979.peg.1780 or g.1979.peg.415)

4. Galactokinase (GALK)
   ATP + D-Galactose → ADP + (2R,3R,4S,5R,6R)-3,4,5-trihydroxy-6-(hydroxymethyl)oxan-2-yl phosphate + H+  (cytosol)
   Genes: g.1979.peg.2198

5. UDPglucose-Hexose-1-Phosphate Uridylyltransferase (UGLT), EC 2.7.7.12
   (2R,3R,4S,5R,6R)-3,4,5-trihydroxy-6-(hydroxymethyl)oxan-2-yl phosphate + UDPglucose ⇌ D-Glucose 1-phosphate + UDP-D-galactose(2-)  (cytosol)

6. UTP-Glucose-1-Phosphate Uridylyltransferase (GALU)
   D-Glucose 1-phosphate + H+ + UTP ⇌ Diphosphate + UDPglucose  (cytosol)
   Genes: g.1979.peg.277

7. UDPglucose 4-Epimerase (UDPG4E), EC 5.1.3.2
   UDPglucose ⇌ UDP-D-galactose(2-)  (cytosol)
   Genes: g.1979.peg.339 or g.1979.peg.957